One subsystem of lane121s003960_shovill (franciscozorrilla/soil_auxo), a genome-scale metabolic model of an organism or community that the file does not name: 17 reactions and 15 genes.
The model file names no subsystems; reactions are grouped by the subsystem or pathway that their identifiers have in BiGG, VMH, KEGG or MetaCyc, so a group may be only a fragment of its pathway.

reaction | equation | compartment | EC | gene rule | PMID
Acetolactate synthase | H+ + 2 Pyruvate → (S)-2-Acetolactate + CO2 | cytosol | 2.2.1.6 | contig00024_16 or (contig00034_20 and contig00034_21) | -
Ketol-acid reductoisomerase (2,3-dihydroxy-3-methylbutanoate) | (R)-2,3-Dihydroxy-3-methylbutanoate + NADP+ ⇌ (S)-2-Acetolactate + H+ + NADPH | cytosol | 1.1.1.383, 1.1.1.86 | contig00034_22 | -
Acyl CoA dehydrogenase  isobutyryl CoA | 2 Isobutyryl-CoA + O2 → 2 2-Methylprop-2-enoyl-CoA + 2 H2O | cytosol | 1.3.99.2 | contig00012_24 or contig00030_54 or contig00039_25 | -
Dihydroxy-acid dehydratase (2,3-dihydroxy-3-methylbutanoate) | (R)-2,3-Dihydroxy-3-methylbutanoate → 3-Methyl-2-oxobutanoate + H2O | cytosol | 4.2.1.9 | contig00034_19 | -
2-isopropylmalate synthase | 3-Methyl-2-oxobutanoate + Acetyl-CoA + H2O → 3-Carboxy-3-hydroxy-4-methylpentanoate + CoA + H+ | cytosol | 2.3.3.13 | contig00003_128 | -
2-isopropylmalate hydratase | 2-Isopropylmaleate + H2O ⇌ 3-Carboxy-3-hydroxy-4-methylpentanoate | cytosol | 4.2.1.33 | contig00034_24 or (contig00034_24 and contig00034_25) | -
Valine dehydrogenase | H2O + NAD+ + L-Valine ⇌ 3-Methyl-2-oxobutanoate + H+ + NADH + Ammonium | cytosol | 1.4.1.23, 1.4.1.9 | contig00004_89 | -
3-isopropylmalate dehydrogenase | 3-Carboxy-2-hydroxy-4-methylpentanoate + NAD+ → 3-Carboxy-4-methyl-2-oxopentanoate + H+ + NADH | cytosol | 1.1.1.85 | contig00034_23 | -
2-Oxo-4-methyl-3-carboxypentanoate decarboxylation | 3-Carboxy-4-methyl-2-oxopentanoate + H+ → 4-Methyl-2-oxopentanoate + CO2 | cytosol | 1.1.1.85 | none (spontaneous) | -
L leucine dehydrogenase | H2O + L-Leucine + NAD+ ⇌ 4-Methyl-2-oxopentanoate + H+ + NADH + Ammonium | cytosol | 1.4.1.9 | contig00004_89 | -
3-isopropylmalate dehydratase | 3-Carboxy-2-hydroxy-4-methylpentanoate ⇌ 2-Isopropylmaleate + H2O | cytosol | 4.2.1.33 | contig00034_24 or (contig00034_24 and contig00034_25) | -
Isovaleryl CoA synthetase | 3-Methylbutanoic acid + ATP + CoA → AMP + Isovaleryl-CoA + Diphosphate | cytosol | - | - | -
L-threonine deaminase | L-Threonine → 2-Oxobutanoate + Ammonium | cytosol | 4.3.1.19 | contig00016_43 or contig00016_76 | -
2-aceto-2-hydroxybutanoate synthase | 2-Oxobutanoate + H+ + Pyruvate → (S)-2-Aceto-2-hydroxybutanoate + CO2 | cytosol | 2.2.1.6 | contig00024_16 or (contig00034_20 and contig00034_21) | -
Ketol-acid reductoisomerase (2-Acetolactate) | (S)-2-Aceto-2-hydroxybutanoate + H+ + NADPH ⇌ (R)-2,3-Dihydroxy-3-methylpentanoate + NADP+ | cytosol | 1.1.1.86 | contig00034_22 | -
Dihydroxy-acid dehydratase (2,3-dihydroxy-3-methylpentanoate) | (R)-2,3-Dihydroxy-3-methylpentanoate → (S)-3-Methyl-2-oxopentanoate + H2O | cytosol | 4.2.1.9 | contig00034_19 | -
Isoleucine biosynthesi step i | 2-Oxobutanoate + Hydroxy ethyl Thiamin diphosphate → (S)-2-Aceto-2-hydroxybutanoate + Thiamine diphosphate | cytosol | - | contig00024_16 | -

Subsystem: Valine, leucine, and isoleucine metabolism